Cardiolipin Biosynthesis CL(22:5(7Z,10Z,13Z,16Z,19Z)/16:1(9Z)/18:1(9Z)/20:5(5Z,8Z,11Z,14Z,17Z)) (SMP0236988)

Organism: Homo sapiens
Category: Metabolite Pathway / Metabolic

Summary
Cardiolipin (CL) is an important component of the inner mitochondrial membrane where it constitutes about 20% of the total lipid composition. It is essential for the optimal function of numerous enzymes that are involved in mitochondrial energy metabolism (Wikipedia). Cardiolipin biosynthesis occurs mainly in the mitochondria, but there also exists an alternative synthesis route for CDP-diacylglycerol that takes place in the endoplasmic reticulum. This second route may supplement this pathway. All membrane-localized enzymes are coloured dark green in the image. First, dihydroxyacetone phosphate (or glycerone phosphate) from glycolysis is used by the cytosolic enzyme glycerol-3-phosphate dehydrogenase [NAD(+)] to synthesize sn-glycerol 3-phosphate. Second, the mitochondrial outer membrane enzyme glycerol-3-phosphate acyltransferase esterifies an acyl-group to the sn-1 position of sn-glycerol 3-phosphate to form 1-acyl-sn-glycerol 3-phosphate (lysophosphatidic acid or LPA). Third, the enzyme 1-acyl-sn-glycerol-3-phosphate acyltransferase converts LPA into phosphatidic acid (PA or 1,2-diacyl-sn-glycerol 3-phosphate) by esterifying an acyl-group to the sn-2 position of the glycerol backbone. PA is then transferred to the inner mitochondrial membrane to continue cardiolipin synthesis. Fourth, magnesium-dependent phosphatidate cytidylyltransferase catalyzes the conversion of PA into CDP-diacylglycerol. Fifth, CDP-diacylglycerol--glycerol-3-phosphate 3-phosphatidyltransferase synthesizes phosphatidylglycerophosphate (PGP). Sixth, phosphatidylglycerophosphatase and protein-tyrosine phosphatase dephosphorylates PGP to form phosphatidylglycerol (PG). Last, cardiolipin synthase catalyzes the synthesis of cardiolipin by transferring a phosphatidyl group from a second CDP-diacylglycerol to PG. It requires a divalent metal cation cofactor.

Reactions among these elements
1. Dihydroxyacetone phosphate + NADH => Glycerol 3-phosphate + NAD; enzyme: Glycerol-3-phosphate dehydrogenase [NAD(+)], cytoplasmic (GPD1)
2. Clupanodonoyl-CoA + Glycerol 3-phosphate => Coenzyme A + LysoPA(22:5(7Z,10Z,13Z,16Z,19Z)/0:0); enzyme: Glycerol-3-phosphate acyltransferase (GPAM)
3. LysoPA(22:5(7Z,10Z,13Z,16Z,19Z)/0:0) + Palmitoleyl-CoA => PA(22:5(7Z,10Z,13Z,16Z,19Z)/16:1(9Z)) + Coenzyme A; enzyme: 1-Acyl-sn-glycerol-3-phosphate acyltransferase epsilon (AGPAT5)
4. Cytidine triphosphate + PA(22:5(7Z,10Z,13Z,16Z,19Z)/16:1(9Z)) => Pyrophosphate + CDP-DG(22:5(7Z,10Z,13Z,16Z,19Z)/16:1(9Z)); enzyme: Phosphatidate cytidylyltransferase 2 (CDS2)
5. CDP-DG(22:5(7Z,10Z,13Z,16Z,19Z)/16:1(9Z)) + Glycerol 3-phosphate => PGP(22:5(7Z,10Z,13Z,16Z,19Z)/16:1(9Z)) + Cytidine monophosphate; enzyme: CDP-diacylglycerol--glycerol-3-phosphate 3-phosphatidyltransferase, mitochondrial (PGS1)

Proteins
Glycerol-3-phosphate dehydrogenase [NAD(+)], cytoplasmic (GPD1, P21695); 1-Acyl-sn-glycerol-3-phosphate acyltransferase epsilon (AGPAT5, Q9NUQ2); Phosphatidate cytidylyltransferase 2 (CDS2, O95674); CDP-diacylglycerol--glycerol-3-phosphate 3-phosphatidyltransferase, mitochondrial (PGS1, Q32NB8); Phosphatidylglycerophosphatase and protein-tyrosine phosphatase 1 (PTPMT1, Q8WUK0); Cardiolipin synthase (CRLS1, Q9UJA2); Glycerol-3-phosphate acyltransferase

Genes in the diagram
GPAM

Metabolites
CDP-DG(18:1(9Z)/20:5(5Z,8Z,11Z,14Z,17Z)); CDP-DG(22:5(7Z,10Z,13Z,16Z,19Z)/16:1(9Z)); Clupanodonoyl-CoA; Coenzyme A; Cytidine monophosphate; Cytidine triphosphate; Dihydroxyacetone phosphate; Glycerol 3-phosphate; Hydrogen Ion; LysoPA(22:5(7Z,10Z,13Z,16Z,19Z)/0:0); NAD; NADH; PA(22:5(7Z,10Z,13Z,16Z,19Z)/16:1(9Z)); Palmitoleyl-CoA; PG(16:0/16:0); PGP(22:5(7Z,10Z,13Z,16Z,19Z)/16:1(9Z)); Phosphate; Pyrophosphate; Water

References
PMID 16678169, PMID 21173190, PMID 22409430, PMID 16460752, PMID 24549054, PMID 7772607, PMID 14702039, PMID 17974005